Model Exported from COBRA Toolbox (emilpaulitz/PCM): MetaCyc:L-tyrosine biosynthesis II
Organism: an organism or community that the file does not name
7 reactions and 4 genes.

1. L-arogenate:NADP+ oxidoreductase (R00733), EC 1.3.1.78
   NADP+ + Arogenate + 0.112688 prot_G00224 → NADPH + L-Tyrosine + CO2, carbon dioxide  (chloroplast)
   Genes: ATCol_0_1G24080

2. Chorismate pyruvatemutase (R01715), EC 5.4.99.5
   Chorismate + 2.43541e-05 prot_G00762 → Prephenate  (chloroplast)
   Genes: ATCol_0_3G36980

3. Chorismate pyruvatemutase (reversible) (R01715_REV), EC 5.4.99.5
   Prephenate + 9.46846e-05 prot_G00762 → Chorismate  (chloroplast)
   Genes: ATCol_0_3G36980

4. L-arogenate:2-oxoglutarate aminotransferase (reversible) (R01731_REV), EC 2.6.1.57, 2.6.1.78
   Aspartate + Prephenate + 0.217949 prot_Q9SIE1 → Oxaloacetate + Arogenate  (chloroplast)
   Genes: At2g22250
   Note: Imported from aragem model, gpr from Uniprot

5. L-arogenate:2-oxoglutarate aminotransferase (R01731), EC 2.6.1.57, 2.6.1.78
   Oxaloacetate + Arogenate + 0.0283333 prot_Q9SIE1 → Aspartate + Prephenate  (chloroplast)
   Genes: At2g22250
   Note: Imported from aragem model, gpr from Uniprot

6. L-arogenate:2-oxoglutarate aminotransferase (reversible) (R07276_REV), EC 2.6.1.79
   Glutamate + Prephenate + 0.196343 prot_G00558 → alpha-Ketoglutarate, 2-Oxoglutarate + Arogenate  (chloroplast)
   Genes: ATCol_0_2G27900

7. L-arogenate:2-oxoglutarate aminotransferase (R07276), EC 2.6.1.79
   alpha-Ketoglutarate, 2-Oxoglutarate + Arogenate + 0.0589028 prot_G00558 → Glutamate + Prephenate  (chloroplast)
   Genes: ATCol_0_2G27900